DF (cumbof/muODE): L-valine degradation I
Organism: an organism or community that the file does not name
3 reactions and 1 gene.

- 2-Oxoglutarate + L-Leucine <=> L-Glutamate + 4MOP in the cytosol. L-Leucine:2-oxoglutarate aminotransferase (EC 2.6.1.42), encoded by CP102279_1_1214.
- 2-Oxoglutarate + L-Valine <=> L-Glutamate + 3-Methyl-2-oxobutanoate in the cytosol. L-Valine:2-oxoglutarate aminotransferase (EC 2.6.1.42), encoded by CP102279_1_1214.
- 2-Oxoglutarate + L-Isoleucine <=> L-Glutamate + 3MOP in the cytosol. L-Isoleucine:2-oxoglutarate aminotransferase (EC 2.6.1.42), encoded by CP102279_1_1214.